# Fructose and mannose metabolism - Bifidobacterium breve 12L
KEGG pathway bbre00051
Organism: Bifidobacterium breve 12L (Prokaryotes > Bacteria > Actinomycetota > Bifidobacterium)
Derived from the reference map by orthology, which does not show that the pathway is active here.
Class: Metabolism > Carbohydrate metabolism

[Reactions]
* D-Fructose => D-Fructose 6-phosphate. ATP + D-Fructose <=> ADP + D-Fructose 6-phosphate (R00760, EC 2.7.1.4). Catalysed by fructokinase: B12L_1198.
* D-Fructose 1,6-bisphosphate <=> D-Glyceraldehyde 3-phosphate. D-Fructose 1,6-bisphosphate <=> Glycerone phosphate + D-Glyceraldehyde 3-phosphate (R01068, EC 4.1.2.13). Catalysed by fructose-bisphosphate aldolase, class II: fbaA (B12L_0089).
* D-Glyceraldehyde 3-phosphate <=> Glycerone phosphate (R01015, EC 5.3.1.1). Catalysed by triosephosphate isomerase (TIM): tpiA (B12L_0915).
* D-Fructose 1-phosphate <=> Glycerone phosphate + D-Glyceraldehyde (R02568, EC 4.1.2.13). Catalysed by fructose-bisphosphate aldolase, class II: fbaA.
* D-Fructose => D-Fructose 1-phosphate. Protein N(pi)-phospho-L-histidine + D-Fructose <=> Protein histidine + D-Fructose 1-phosphate (R03232, EC 2.7.1.202). Catalysed by fructose PTS system EIIA component: B12L_1328; fructose PTS system EIIB component: B12L_1327; fructose PTS system EIIBC or EIIC component: B12L_1326.
* D-Allulose 6-phosphate <=> D-Fructose 6-phosphate (R09031, EC 5.1.3.-). Catalysed by D-allulose-6-phosphate 3-epimerase: alsE (B12L_1325).
* L-Fuconate => 2-Dehydro-3-deoxy-L-fuconate. L-Fuconate <=> 2-Dehydro-3-deoxy-L-fuconate + H2O (R03688, EC 4.2.1.68). Catalysed by L-fuconate dehydratase: B12L_1674, B12L_1238.
* beta-L-Fucopyranose => L-Fucono-1,5-lactone. beta-L-Fucopyranose + NADP+ <=> L-Fucono-1,5-lactone + NADPH + H+ (R13105, EC 1.1.1.435). Catalysed by L-fucose dehydrogenase: B12L_1673, B12L_1237.
